A KEGG organism pathway
Organism: Sagittula sp. MA-2 (Prokaryotes > Bacteria > Alphaproteobacteria > Sagittula) (part 4 of 9)
Genes are placed on KEGG's reference pathway by orthology. The organism may not use every step.

## Reaction sequence 54 (genes listed for only part of it)
Step 9: From the product of step 7: D-Erythrose 4-phosphate + D-Fructose 6-phosphate <=> Sedoheptulose 7-phosphate + D-Glyceraldehyde 3-phosphate. Reaction R08575 (fsa), as in step 2 of reaction sequence 24.
Step 10: From the product of step 8: Sedoheptulose 1,7-bisphosphate <=> Sedoheptulose 7-phosphate. Sedoheptulose 1,7-bisphosphate + H2O <=> Sedoheptulose 7-phosphate + Orthophosphate (R01845, EC 3.1.3.11, 3.1.3.37). Catalysed by fructose-1,6-bisphosphatase II / sedoheptulose-1,7-bisphosphatase: glpX.
Step 11: Sedoheptulose 7-phosphate + D-Glyceraldehyde 3-phosphate <=> D-Ribose 5-phosphate + D-Xylulose 5-phosphate. Reaction R01641 (QNI11_06880, QNI11_06885, tkt), as in step 3 of reaction sequence 24.
Step 12: D-Ribose 5-phosphate <=> D-Ribulose 5-phosphate. Reaction R01056 (rpiA), as in step 5 of reaction sequence 24.
Step 13: From the product of step 11: D-Xylulose 5-phosphate <=> D-Ribulose 5-phosphate. Reaction R01529 (rpe), as in step 4 of reaction sequence 24.
Step 14: D-Ribulose 5-phosphate <=> D-Ribulose 1,5-bisphosphate. Reaction R01523. No gene is listed for this step.

## Reaction sequence 55 (genes listed for only part of it)
Step 1: Uroporphyrinogen III <=> Precorrin 2. Reaction R03194 (cysG, cobA), as in step 1 of reaction sequence 7.
Step 2: Precorrin 2 <=> Sirohydrochlorin. Precorrin 2 + NAD+ <=> Sirohydrochlorin + NADH + H+ (R03947, EC 1.3.1.76). Catalysed by uroporphyrin-III C-methyltransferase / precorrin-2 dehydrogenase / sirohydrochlorin ferrochelatase: cysG.
Step 3: Sirohydrochlorin <=> Cobalt-sirohydrochlorin. Reaction R05807. No gene is listed for this step.
Step 4: Cobalt-sirohydrochlorin <=> Cobalt-factor III. Cobalt-sirohydrochlorin + S-Adenosyl-L-methionine <=> Cobalt-factor III + S-Adenosyl-L-homocysteine (R05808, EC 2.1.1.151). Catalysed by precorrin-2/cobalt-factor-2 C20-methyltransferase: cobI.
Step 5: Cobalt-factor III <=> Cobalt-precorrin 4. S-Adenosyl-L-methionine + Cobalt-factor III + Reduced acceptor <=> S-Adenosyl-L-homocysteine + Cobalt-precorrin 4 + Acceptor (R11580, EC 2.1.1.272). Catalysed by precorrin-3B C17-methyltransferase / cobalt-factor III methyltransferase: cobJ.
Step 6: Cobalt-precorrin 4 <=> Cobalt-precorrin 5A. Cobalt-precorrin 4 + S-Adenosyl-L-methionine <=> Cobalt-precorrin 5A + S-Adenosyl-L-homocysteine (R05810, EC 2.1.1.271). Catalysed by precorrin-4/cobalt-precorrin-4 C11-methyltransferase: cobM.
Step 7: Cobalt-precorrin 5A <=> Cobalt-precorrin 5B. Cobalt-precorrin 5A + H2O <=> Cobalt-precorrin 5B + Acetaldehyde (R07772, EC 3.7.1.12). Catalysed by cobalt-precorrin 5A hydrolase: QNI11_16210.
Step 8: Cobalt-precorrin 5B <=> Cobalt-precorrin 6. Reaction R07773. No gene is listed for this step.
Step 9: Cobalt-precorrin 6 <=> Cobalt-dihydro-precorrin 6. Cobalt-precorrin 6 + NADH + H+ <=> Cobalt-dihydro-precorrin 6 + NAD+ (R05812, EC 1.3.1.106). Catalysed by precorrin-6A/cobalt-precorrin-6A reductase: QNI11_16220.
Step 10: Cobalt-dihydro-precorrin 6 <=> Cobalt-precorrin 7. Cobalt-dihydro-precorrin 6 + S-Adenosyl-L-methionine <=> Cobalt-precorrin 7 + S-Adenosyl-L-homocysteine + CO2 (R07774, EC 2.1.1.196). Catalysed by precorrin-6B C5,15-methyltransferase / cobalt-precorrin-6B C5,C15-methyltransferase: cbiE.
Step 11: Cobalt-precorrin 7 <=> Cobalt-precorrin 8. Cobalt-precorrin 7 + S-Adenosyl-L-methionine <=> Cobalt-precorrin 8 + S-Adenosyl-L-homocysteine (R07775, EC 2.1.1.289). Catalysed by precorrin-6B C5,15-methyltransferase / cobalt-precorrin-6B C5,C15-methyltransferase: cbiE.
Step 12: Cobalt-precorrin 8 <=> Cobyrinate (R05814, EC 5.4.99.60). Catalysed by precorrin-8X/cobalt-precorrin-8 methylmutase: QNI11_16235.
Step 13: Cobyrinate <=> Cob(II)yrinate a,c diamide. Cobyrinate + 2 L-Glutamine + 2 ATP + 2 H2O <=> Cob(II)yrinate a,c diamide + 2 L-Glutamate + 2 ADP + 2 Orthophosphate (R05815, EC 6.3.5.11). Catalysed by cobyrinic acid a,c-diamide synthase: QNI11_16200.

## Reaction sequence 56 (genes listed for only part of it)
Step 1: beta-D-Glucose 6-phosphate <=> D-Glucono-1,5-lactone 6-phosphate. Reaction R02736 (zwf), as in step 1 of reaction sequence 31. Alternatively: beta-D-Glucose 6-phosphate + NAD+ <=> D-Glucono-1,5-lactone 6-phosphate + NADH + H+ (R10907, EC 1.1.1.363). Catalysed by glucose-6-phosphate 1-dehydrogenase: zwf.
Step 2: D-Glucono-1,5-lactone 6-phosphate <=> 6-Phospho-D-gluconate. Reaction R02035 (pgl), as in step 2 of reaction sequence 31.
Step 3: 6-Phospho-D-gluconate <=> D-Ribulose 5-phosphate. Reaction R01528 or R10221. No gene is listed for this step.
Step 4: D-Ribulose 5-phosphate <=> D-Xylulose 5-phosphate. Reaction R01529 (rpe), as in step 4 of reaction sequence 24.
Step 5: From the product of step 3: D-Ribulose 5-phosphate <=> D-Ribose 5-phosphate. Reaction R01056 (rpiA), as in step 5 of reaction sequence 24.
Step 6: D-Ribose 5-phosphate + D-Xylulose 5-phosphate <=> Sedoheptulose 7-phosphate + D-Glyceraldehyde 3-phosphate. Reaction R01641 (QNI11_06880, QNI11_06885, tkt), as in step 3 of reaction sequence 24.
Step 7: Sedoheptulose 7-phosphate + D-Glyceraldehyde 3-phosphate <=> D-Erythrose 4-phosphate + D-Fructose 6-phosphate. Reaction R08575 (fsa), as in step 2 of reaction sequence 24.
Step 8: D-Erythrose 4-phosphate + D-Xylulose 5-phosphate <=> D-Fructose 6-phosphate + D-Glyceraldehyde 3-phosphate. Reaction R01067 (QNI11_06880, QNI11_06885, tkt), as in step 1 of reaction sequence 24.
Step 9: D-Fructose 6-phosphate <=> alpha-D-Glucose 6-phosphate. Reaction R13199 (pgi, QNI11_10255), as in step 2 of reaction sequence 9.
Step 10: alpha-D-Glucose 6-phosphate <=> beta-D-Glucose 6-phosphate (R02739, EC 5.3.1.9). Catalysed by glucose-6-phosphate isomerase: pgi; glucose-6-phosphate isomerase, archaeal: QNI11_10255.

## Reaction sequence 57 (genes listed for only part of it)
Step 1: L-Glutamate <=> L-Glutamyl-tRNA(Glu). tRNA(Glu) + L-Glutamate + ATP <=> L-Glutamyl-tRNA(Glu) + Diphosphate + AMP (R05578, EC 6.1.1.17). Catalysed by glutamyl-tRNA synthetase: gltX (QNI11_09080), gltX (QNI11_21105).
Step 2: L-Glutamyl-tRNA(Glu) <=> (S)-4-Amino-5-oxopentanoate. Reaction R04109. No gene is listed for this step.
Step 3: (S)-4-Amino-5-oxopentanoate <=> 5-Aminolevulinate. 5-Aminolevulinate <=> (S)-4-Amino-5-oxopentanoate (R02272, EC 5.4.3.8). Catalysed by glutamate-1-semialdehyde 2,1-aminomutase: QNI11_18830.
Step 4: 5-Aminolevulinate <=> Porphobilinogen. 2 5-Aminolevulinate <=> Porphobilinogen + 2 H2O (R00036, EC 4.2.1.24). Catalysed by porphobilinogen synthase: hemB (QNI11_10740).
Step 5: Porphobilinogen <=> Hydroxymethylbilane. 4 Porphobilinogen + H2O <=> Hydroxymethylbilane + 4 Ammonia (R00084, EC 2.5.1.61). Catalysed by hydroxymethylbilane synthase: hemC (QNI11_19755).
Step 6: Hydroxymethylbilane <=> Uroporphyrinogen III. Hydroxymethylbilane <=> Uroporphyrinogen III + H2O (R03165, EC 4.2.1.75). Catalysed by uroporphyrinogen-III synthase: QNI11_21870.
Step 7: Uroporphyrinogen III <=> Coproporphyrinogen III. Uroporphyrinogen III <=> Coproporphyrinogen III + 4 CO2 (R03197, EC 4.1.1.37). Catalysed by uroporphyrinogen decarboxylase: hemE (QNI11_19750).
Step 8: Coproporphyrinogen III <=> Protoporphyrinogen IX. Coproporphyrinogen III + Oxygen <=> Protoporphyrinogen IX + 2 CO2 + 2 H2O (R03220, EC 1.3.3.3). Catalysed by coproporphyrinogen III oxidase: hemF (QNI11_00985). Alternatively: Coproporphyrinogen III + 2 S-Adenosyl-L-methionine <=> Protoporphyrinogen IX + 2 CO2 + 2 L-Methionine + 2 5'-Deoxyadenosine (R06895, EC 1.3.98.3). Catalysed by oxygen-independent coproporphyrinogen III oxidase: hemN (QNI11_04885), hemN (QNI11_24105).
Step 9: Protoporphyrinogen IX <=> Protoporphyrin. Protoporphyrinogen IX + 3 Acceptor <=> Protoporphyrin + 3 Reduced acceptor (R12605, EC 1.3.99.-). Catalysed by protoporphyrinogen IX oxidase: QNI11_22230.
Step 10: Protoporphyrin <=> Heme. Protoporphyrin + Fe2+ <=> Heme + 2 H+ (R00310, EC 4.98.1.1). Catalysed by protoporphyrin/coproporphyrin ferrochelatase: hemH (QNI11_21195).

## Reaction sequence 58 (genes listed for only part of it)
Step 1: UDP-N-acetyl-alpha-D-glucosamine <=> UDP-3-O-(3-hydroxytetradecanoyl)-N-acetylglucosamine. (3R)-3-Hydroxytetradecanoyl-[acyl-carrier protein] + UDP-N-acetyl-alpha-D-glucosamine <=> Acyl-carrier protein + UDP-3-O-(3-hydroxytetradecanoyl)-N-acetylglucosamine (R04567, EC 2.3.1.129). Catalysed by UDP-N-acetylglucosamine acyltransferase: lpxA (QNI11_11250).
Step 2: UDP-3-O-(3-hydroxytetradecanoyl)-N-acetylglucosamine <=> UDP-3-O-(3-hydroxytetradecanoyl)-D-glucosamine. UDP-3-O-(3-hydroxytetradecanoyl)-N-acetylglucosamine + H2O <=> UDP-3-O-(3-hydroxytetradecanoyl)-D-glucosamine + Acetate (R04587, EC 3.5.1.108). Catalysed by UDP-3-O-[3-hydroxymyristoyl] N-acetylglucosamine deacetylase: lpxC (QNI11_14655).
Step 3: UDP-3-O-(3-hydroxytetradecanoyl)-D-glucosamine <=> UDP-2,3-bis(3-hydroxytetradecanoyl)glucosamine. UDP-3-O-(3-hydroxytetradecanoyl)-D-glucosamine + (3R)-3-Hydroxytetradecanoyl-[acyl-carrier protein] <=> UDP-2,3-bis(3-hydroxytetradecanoyl)glucosamine + Acyl-carrier protein (R04550, EC 2.3.1.191). Catalysed by UDP-3-O-[3-hydroxymyristoyl] glucosamine N-acyltransferase: QNI11_11510.
Step 4: UDP-2,3-bis(3-hydroxytetradecanoyl)glucosamine <=> Lipid X. UDP-2,3-bis(3-hydroxytetradecanoyl)glucosamine + H2O <=> UMP + Lipid X (R04549, EC 3.6.1.54). Catalysed by UDP-2,3-diacylglucosamine hydrolase: lpxI (QNI11_11245).
Step 5: UDP-2,3-bis(3-hydroxytetradecanoyl)glucosamine + Lipid X <=> Lipid A disaccharide. UDP-2,3-bis(3-hydroxytetradecanoyl)glucosamine + Lipid X <=> UDP + Lipid A disaccharide (R04606, EC 2.4.1.182). Catalysed by lipid-A-disaccharide synthase: lpxB (QNI11_11240).
Step 6: Lipid A disaccharide <=> 2,3,2'3'-Tetrakis(3-hydroxytetradecanoyl)-D-glucosaminyl-1,6-beta-D-glucosamine 1,4'-bisphosphate. ATP + Lipid A disaccharide <=> ADP + 2,3,2'3'-Tetrakis(3-hydroxytetradecanoyl)-D-glucosaminyl-1,6-beta-D-glucosamine 1,4'-bisphosphate (R04657, EC 2.7.1.130). Catalysed by tetraacyldisaccharide 4'-kinase: lpxK (QNI11_03945).
Step 7: 2,3,2'3'-Tetrakis(3-hydroxytetradecanoyl)-D-glucosaminyl-1,6-beta-D-glucosamine 1,4'-bisphosphate <=> 3-Deoxy-D-manno-octulosonyl-lipid IV(A). 2,3,2'3'-Tetrakis(3-hydroxytetradecanoyl)-D-glucosaminyl-1,6-beta-D-glucosamine 1,4'-bisphosphate + CMP-3-deoxy-D-manno-octulosonate <=> 3-Deoxy-D-manno-octulosonyl-lipid IV(A) + CMP (R04658, EC 2.4.99.12). Catalysed by 3-deoxy-D-manno-octulosonic-acid transferase: QNI11_03950, QNI11_15510.
Step 8: 3-Deoxy-D-manno-octulosonyl-lipid IV(A) <=> KDO2-lipid IVA. 3-Deoxy-D-manno-octulosonyl-lipid IV(A) + CMP-3-deoxy-D-manno-octulosonate <=> KDO2-lipid IVA + CMP (R05074, EC 2.4.99.13). Catalysed by 3-deoxy-D-manno-octulosonic-acid transferase: QNI11_03950, QNI11_15510.
Step 9: KDO2-lipid IVA <=> Lauroyl-KDO2-lipid IV(A). Dodecanoyl-[acyl-carrier protein] + KDO2-lipid IVA <=> Lauroyl-KDO2-lipid IV(A) + Acyl-carrier protein (R05146, EC 2.3.1.241). Catalysed by Kdo2-lipid IVA lauroyltransferase/acyltransferase: QNI11_12970.
Step 10: Lauroyl-KDO2-lipid IV(A) <=> KDO2-lipid A. Reaction R05075. No gene is listed for this step.

## Reaction sequence 59 (genes listed for only part of it)
Step 1: D-Ribulose 1,5-bisphosphate <=> 2-Phosphoglycolate + 3-Phospho-D-glycerate. Reaction R03140. No gene is listed for this step.
Step 2: 2-Phosphoglycolate <=> Glycolate. 2-Phosphoglycolate + H2O <=> Glycolate + Orthophosphate (R01334, EC 3.1.3.18). Catalysed by phosphoglycolate phosphatase: QNI11_00750, gph (QNI11_04725), QNI11_12765, QNI11_17015.
Step 3: Glycolate + Oxygen <=> Glyoxylate + Hydrogen peroxide (R00475, EC 1.1.3.15). Catalysed by glycolate dehydrogenase FAD-linked subunit: QNI11_22225; glycolate dehydrogenase FAD-binding subunit: QNI11_22220; glycolate dehydrogenase iron-sulfur subunit: glcF (QNI11_22210).
Step 4: Hydrogen peroxide => Oxygen. 2 Hydrogen peroxide <=> Oxygen + 2 H2O (R00009, EC 1.11.1.6). Catalysed by catalase: QNI11_09195.
Step 5: From the product of step 3: Glyoxylate + L-Glutamate <=> 2-Oxoglutarate + Glycine. Glycine + 2-Oxoglutarate <=> Glyoxylate + L-Glutamate (R00372, EC 2.6.1.44, 2.6.1.-). Catalysed by alanine-glyoxylate transaminase / serine-glyoxylate transaminase / serine-pyruvate transaminase: QNI11_15860, QNI11_16170; 2-aminoadipate transaminase: QNI11_06685.
* Alternative to step 5: Glyoxylate <=> Glycine. L-Alanine + Glyoxylate <=> Pyruvate + Glycine (R00369, EC 2.6.1.44, 2.6.1.-). Catalysed by alanine-glyoxylate transaminase / serine-glyoxylate transaminase / serine-pyruvate transaminase: QNI11_15860, QNI11_16170; 2-aminoadipate transaminase: QNI11_06685.
Step 6: Glycine <=> L-Serine. Reaction R00945 (glyA), as in step 1 of reaction sequence 30.
Step 7: L-Serine + Glyoxylate <=> Hydroxypyruvate + Glycine (R00588, EC 2.6.1.45). Catalysed by alanine-glyoxylate transaminase / serine-glyoxylate transaminase / serine-pyruvate transaminase: QNI11_15860, QNI11_16170.
Step 8: Hydroxypyruvate <=> D-Glycerate. D-Glycerate + NAD+ <=> Hydroxypyruvate + NADH + H+ (R01388, EC 1.1.1.26, 1.1.1.81). Catalysed by glyoxylate reductase: QNI11_21920; glyoxylate/hydroxypyruvate reductase: QNI11_04735, QNI11_24735. Alternatively: D-Glycerate + NADP+ <=> Hydroxypyruvate + NADPH + H+ (R01392, EC 1.1.1.79, 1.1.1.81). Catalysed by glyoxylate/hydroxypyruvate reductase: QNI11_04735, QNI11_24735.
Step 9: D-Glycerate <=> 3-Phospho-D-glycerate. Reaction R01514. No gene is listed for this step.
Step 10: From the product of step 7: Glycine <=> Ammonia. Reaction R01221 (gcvP, lpdA, QNI11_22885, gcvT, gcvH), as in step 4 of reaction sequence 32.

## Reaction sequence 60 (genes listed for only part of it)
Step 1: GTP <=> 2,5-Diamino-6-(5-phospho-D-ribosylamino)pyrimidin-4(3H)-one. GTP + 4 H2O <=> Formate + 2,5-Diamino-6-(5-phospho-D-ribosylamino)pyrimidin-4(3H)-one + 2 Orthophosphate (R00425, EC 3.5.4.25). Catalysed by GTP cyclohydrolase II: ribA (QNI11_04260); 3,4-dihydroxy 2-butanone 4-phosphate synthase / GTP cyclohydrolase II: ribB (QNI11_15360).
Step 2: 2,5-Diamino-6-(5-phospho-D-ribosylamino)pyrimidin-4(3H)-one <=> 5-Amino-6-(5'-phosphoribosylamino)uracil. 2,5-Diamino-6-(5-phospho-D-ribosylamino)pyrimidin-4(3H)-one + H2O <=> 5-Amino-6-(5'-phosphoribosylamino)uracil + Ammonia (R03459, EC 3.5.4.26). Catalysed by diaminohydroxyphosphoribosylaminopyrimidine deaminase / 5-amino-6-(5-phosphoribosylamino)uracil reductase: ribD (QNI11_05070).
Step 3: 5-Amino-6-(5'-phosphoribosylamino)uracil <=> 5-Amino-6-(5'-phospho-D-ribitylamino)uracil. 5-Amino-6-(5'-phospho-D-ribitylamino)uracil + NADP+ <=> 5-Amino-6-(5'-phosphoribosylamino)uracil + NADPH + H+ (R03458, EC 1.1.1.193). Catalysed by diaminohydroxyphosphoribosylaminopyrimidine deaminase / 5-amino-6-(5-phosphoribosylamino)uracil reductase: ribD.
Step 4: 5-Amino-6-(5'-phospho-D-ribitylamino)uracil <=> 5-Amino-6-(1-D-ribitylamino)uracil. Reaction R07280. No gene is listed for this step.
Step 5: New starting compound: D-Ribulose 5-phosphate <=> L-3,4-Dihydroxybutan-2-one 4-phosphate. D-Ribulose 5-phosphate <=> L-3,4-Dihydroxybutan-2-one 4-phosphate + Formate (R07281, EC 4.1.99.12). Catalysed by 3,4-dihydroxy 2-butanone 4-phosphate synthase / GTP cyclohydrolase II: ribB.
Step 6: 5-Amino-6-(1-D-ribitylamino)uracil + L-3,4-Dihydroxybutan-2-one 4-phosphate <=> 6,7-Dimethyl-8-(D-ribityl)lumazine. 5-Amino-6-(1-D-ribitylamino)uracil + L-3,4-Dihydroxybutan-2-one 4-phosphate <=> 6,7-Dimethyl-8-(D-ribityl)lumazine + 2 H2O + Orthophosphate (R04457, EC 2.5.1.78). Catalysed by 6,7-dimethyl-8-ribityllumazine synthase: QNI11_10105, QNI11_15355, QNI11_23875.
Step 7: 6,7-Dimethyl-8-(D-ribityl)lumazine <=> Riboflavin. 2 6,7-Dimethyl-8-(D-ribityl)lumazine <=> Riboflavin + 5-Amino-6-(1-D-ribitylamino)uracil (R00066, EC 2.5.1.9). Catalysed by riboflavin synthase: QNI11_05090.
Step 8: Riboflavin <=> FMN. ATP + Riboflavin <=> ADP + FMN (R00549, EC 2.7.1.26). Catalysed by riboflavin kinase / FMN adenylyltransferase: QNI11_02745, QNI11_23370.
Step 9: FMN <=> FAD. ATP + FMN <=> Diphosphate + FAD (R00161, EC 2.7.7.2). Catalysed by riboflavin kinase / FMN adenylyltransferase: QNI11_02745, QNI11_23370.

## Reaction sequence 61 (genes listed for only part of it)
Step 1: Glycine <=> L-Serine. Reaction R00945 (glyA), as in step 1 of reaction sequence 30.
Step 2: L-Serine <=> Hydroxypyruvate. Reaction R00588 (QNI11_15860, QNI11_16170), as in step 7 of reaction sequence 59.
Step 3: Hydroxypyruvate <=> D-Glycerate. Reaction R01388 (QNI11_21920, QNI11_04735, QNI11_24735), as in step 8 of reaction sequence 59.
Step 4: D-Glycerate <=> 2-Phospho-D-glycerate. D-Glycerate + ATP <=> 2-Phospho-D-glycerate + ADP (R08572, EC 2.7.1.165). Catalysed by glycerate 2-kinase: QNI11_10665.
Step 5: 2-Phospho-D-glycerate <=> Phosphoenolpyruvate. Reaction R00658 (eno), as in step 9 of reaction sequence 9.
Step 6: Phosphoenolpyruvate <=> Oxaloacetate. Reaction R00345. No gene is listed for this step.
Step 7: Oxaloacetate <=> (S)-Malate. Reaction R00342 (mdh), as in step 10 of reaction sequence 4.
Step 8: (S)-Malate <=> L-Malyl-CoA. ATP + (S)-Malate + CoA <=> ADP + Orthophosphate + L-Malyl-CoA (R01256, EC 6.2.1.9). Catalysed by malate-CoA ligase subunit alpha: sucD (QNI11_16155); malate-CoA ligase subunit beta: QNI11_16160.
Step 9: L-Malyl-CoA <=> Glyoxylate. Reaction R00473 (QNI11_16165, QNI11_18100), as in step 10 of reaction sequence 2.
Step 10: Glyoxylate <=> Glycine. Reaction R00588 (QNI11_15860, QNI11_16170), as in step 7 of reaction sequence 59.

## Reaction sequence 62
Step 1: ADP <=> dADP. dADP + Thioredoxin disulfide + H2O <=> Thioredoxin + ADP (R02017, EC 1.17.4.1). Catalysed by ribonucleoside-diphosphate reductase alpha chain: QNI11_09615, QNI11_17765.
Step 2: dADP <=> dATP. ATP + dADP <=> ADP + dATP (R01137, EC 2.7.4.6). Catalysed by nucleoside-diphosphate kinase: ndk.
Step 3: New starting compound: GDP <=> dGDP. dGDP + Thioredoxin disulfide + H2O <=> GDP + Thioredoxin (R02019, EC 1.17.4.1). Catalysed by ribonucleoside-diphosphate reductase alpha chain: QNI11_09615, QNI11_17765.
Step 4: dGDP <=> dGTP. ATP + dGDP <=> ADP + dGTP (R01857, EC 2.7.4.6). Catalysed by nucleoside-diphosphate kinase: ndk.
Step 5: New starting compound: CDP <=> dCDP. dCDP + Thioredoxin disulfide + H2O <=> Thioredoxin + CDP (R02024, EC 1.17.4.1). Catalysed by ribonucleoside-diphosphate reductase alpha chain: QNI11_09615, QNI11_17765.
Step 6: dCDP <=> dCTP. ATP + dCDP <=> ADP + dCTP (R02326, EC 2.7.4.6). Catalysed by nucleoside-diphosphate kinase: ndk.
Step 7: New starting compound: UDP <=> dUDP. dUDP + Thioredoxin disulfide + H2O <=> Thioredoxin + UDP (R02018, EC 1.17.4.1). Catalysed by ribonucleoside-diphosphate reductase alpha chain: QNI11_09615, QNI11_17765.
Step 8: dUDP <=> dUTP. ATP + dUDP <=> ADP + dUTP (R02331, EC 2.7.4.6). Catalysed by nucleoside-diphosphate kinase: ndk.

## Reaction sequence 63 (genes listed for only part of it)
Step 1: D-Glyceraldehyde 3-phosphate + Pyruvate <=> 1-Deoxy-D-xylulose 5-phosphate. Pyruvate + D-Glyceraldehyde 3-phosphate <=> 1-Deoxy-D-xylulose 5-phosphate + CO2 (R05636, EC 2.2.1.7). Catalysed by 1-deoxy-D-xylulose-5-phosphate synthase: dxs (QNI11_04350).
Step 2: 1-Deoxy-D-xylulose 5-phosphate <=> 2-C-Methyl-D-erythritol 4-phosphate. 2-C-Methyl-D-erythritol 4-phosphate + NADP+ <=> 1-Deoxy-D-xylulose 5-phosphate + NADPH + H+ (R05688, EC 1.1.1.267). Catalysed by 1-deoxy-D-xylulose-5-phosphate reductoisomerase: dxr (QNI11_11280).
Step 3: 2-C-Methyl-D-erythritol 4-phosphate <=> 4-(Cytidine 5'-diphospho)-2-C-methyl-D-erythritol. 2-C-Methyl-D-erythritol 4-phosphate + CTP <=> 4-(Cytidine 5'-diphospho)-2-C-methyl-D-erythritol + Diphosphate (R05633, EC 2.7.7.60). Catalysed by 2-C-methyl-D-erythritol 4-phosphate cytidylyltransferase / 2-C-methyl-D-erythritol 2,4-cyclodiphosphate synthase: QNI11_09255.
Step 4: 4-(Cytidine 5'-diphospho)-2-C-methyl-D-erythritol <=> 2-Phospho-4-(cytidine 5'-diphospho)-2-C-methyl-D-erythritol. 4-(Cytidine 5'-diphospho)-2-C-methyl-D-erythritol + ATP <=> 2-Phospho-4-(cytidine 5'-diphospho)-2-C-methyl-D-erythritol + ADP (R05634, EC 2.7.1.148). Catalysed by 4-diphosphocytidyl-2-C-methyl-D-erythritol kinase: QNI11_18425.
Step 5: 2-Phospho-4-(cytidine 5'-diphospho)-2-C-methyl-D-erythritol <=> 2-C-Methyl-D-erythritol 2,4-cyclodiphosphate. 2-Phospho-4-(cytidine 5'-diphospho)-2-C-methyl-D-erythritol <=> 2-C-Methyl-D-erythritol 2,4-cyclodiphosphate + CMP (R05637, EC 4.6.1.12). Catalysed by 2-C-methyl-D-erythritol 4-phosphate cytidylyltransferase / 2-C-methyl-D-erythritol 2,4-cyclodiphosphate synthase: QNI11_09255.
Step 6: 2-C-Methyl-D-erythritol 2,4-cyclodiphosphate <=> 1-Hydroxy-2-methyl-2-butenyl 4-diphosphate. 2-C-Methyl-D-erythritol 2,4-cyclodiphosphate + 2 Reduced ferredoxin <=> 1-Hydroxy-2-methyl-2-butenyl 4-diphosphate + H2O + 2 Oxidized ferredoxin (R08689, EC 1.17.7.1). Catalysed by (E)-4-hydroxy-3-methylbut-2-enyl-diphosphate synthase: ispG (QNI11_10625). Alternatively: 1-Hydroxy-2-methyl-2-butenyl 4-diphosphate + H2O + Oxidized flavodoxin <=> 2-C-Methyl-D-erythritol 2,4-cyclodiphosphate + Reduced flavodoxin (R10859, EC 1.17.7.3). Catalysed by (E)-4-hydroxy-3-methylbut-2-enyl-diphosphate synthase: ispG.
Step 7: 1-Hydroxy-2-methyl-2-butenyl 4-diphosphate <=> Isopentenyl diphosphate. 1-Hydroxy-2-methyl-2-butenyl 4-diphosphate + 2 Reduced ferredoxin + 2 H+ <=> Isopentenyl diphosphate + 2 Oxidized ferredoxin + H2O (R05884, EC 1.17.7.4). Catalysed by 4-hydroxy-3-methylbut-2-en-1-yl diphosphate reductase: ispH (QNI11_02565).
Step 8: Isopentenyl diphosphate <=> Dimethylallyl diphosphate. Reaction R01123. No gene is listed for this step.

## Reaction sequence 64 (genes listed for only part of it)
Step 1: Malonyl-[acyl-carrier protein] <=> Malonyl-[acp] methyl ester. Reaction R09543. No gene is listed for this step.
Step 2: Malonyl-[acp] methyl ester <=> 3-Ketoglutaryl-[acp] methyl ester. Malonyl-[acp] methyl ester + Malonyl-[acyl-carrier protein] <=> 3-Ketoglutaryl-[acp] methyl ester + CO2 + Acyl-carrier protein (R10115, EC 2.3.1.179, 2.3.1.41). Catalysed by 3-oxoacyl-[acyl-carrier-protein] synthase I: fabB; 3-oxoacyl-[acyl-carrier-protein] synthase II: fabF.
Step 3: 3-Ketoglutaryl-[acp] methyl ester <=> 3-Hydroxyglutaryl-[acp] methyl ester. 3-Ketoglutaryl-[acp] methyl ester + NADPH + H+ <=> 3-Hydroxyglutaryl-[acp] methyl ester + NADP+ (R10116, EC 1.1.1.100). Catalysed by 3-oxoacyl-[acyl-carrier protein] reductase: fabG, QNI11_08365, QNI11_13520, QNI11_18720, QNI11_26175, QNI11_27165.
Step 4: 3-Hydroxyglutaryl-[acp] methyl ester <=> Enoylglutaryl-[acp] methyl ester. 3-Hydroxyglutaryl-[acp] methyl ester <=> Enoylglutaryl-[acp] methyl ester + H2O (R10117, EC 4.2.1.59). Catalysed by 3-hydroxyacyl-[acyl-carrier-protein] dehydratase: fabZ.
Step 5: Enoylglutaryl-[acp] methyl ester <=> Glutaryl-[acp] methyl ester. Enoylglutaryl-[acp] methyl ester + NADPH + H+ <=> Glutaryl-[acp] methyl ester + NADP+ (R10118, EC 1.3.1.10). Catalysed by enoyl-[acyl-carrier protein] reductase I: QNI11_01505, fabI.
Step 6: Glutaryl-[acp] methyl ester <=> 3-Ketopimeloyl-[acp] methyl ester. Glutaryl-[acp] methyl ester + Malonyl-[acyl-carrier protein] <=> 3-Ketopimeloyl-[acp] methyl ester + CO2 + Acyl-carrier protein (R10119, EC 2.3.1.179, 2.3.1.41). Catalysed by 3-oxoacyl-[acyl-carrier-protein] synthase I: fabB; 3-oxoacyl-[acyl-carrier-protein] synthase II: fabF.
Step 7: 3-Ketopimeloyl-[acp] methyl ester <=> 3-Hydroxypimeloyl-[acp] methyl ester. 3-Ketopimeloyl-[acp] methyl ester + NADPH + H+ <=> 3-Hydroxypimeloyl-[acp] methyl ester + NADP+ (R10120, EC 1.1.1.100). Catalysed by 3-oxoacyl-[acyl-carrier protein] reductase: fabG, QNI11_08365, QNI11_13520, QNI11_18720, QNI11_26175, QNI11_27165.
Step 8: 3-Hydroxypimeloyl-[acp] methyl ester <=> Enoylpimeloyl-[acp] methyl ester. 3-Hydroxypimeloyl-[acp] methyl ester <=> Enoylpimeloyl-[acp] methyl ester + H2O (R10121, EC 4.2.1.59). Catalysed by 3-hydroxyacyl-[acyl-carrier-protein] dehydratase: fabZ.
Step 9: Enoylpimeloyl-[acp] methyl ester <=> Pimeloyl-[acyl-carrier protein] methyl ester. Enoylpimeloyl-[acp] methyl ester + NADPH + H+ <=> Pimeloyl-[acyl-carrier protein] methyl ester + NADP+ (R10122, EC 1.3.1.10). Catalysed by enoyl-[acyl-carrier protein] reductase I: QNI11_01505, fabI.
Step 10: Pimeloyl-[acyl-carrier protein] methyl ester <=> Pimeloyl-[acyl-carrier protein]. Reaction R09725. No gene is listed for this step.

## Reaction sequence 65 (genes listed for only part of it)
Step 1: Phenylacetic acid <=> Phenylacetyl-CoA. ATP + Phenylacetic acid + CoA <=> AMP + Diphosphate + Phenylacetyl-CoA (R02539, EC 6.2.1.30). Catalysed by phenylacetate-CoA ligase: paaF (QNI11_20025), QNI11_26030.
Step 2: Phenylacetyl-CoA <=> 2-(1,2-Epoxy-1,2-dihydrophenyl)acetyl-CoA. Phenylacetyl-CoA + Oxygen + NADPH + H+ <=> 2-(1,2-Epoxy-1,2-dihydrophenyl)acetyl-CoA + H2O + NADP+ (R09838, EC 1.14.13.149). Catalysed by ring-1,2-phenylacetyl-CoA epoxidase subunit PaaA: paaA (QNI11_04365); ring-1,2-phenylacetyl-CoA epoxidase subunit PaaB: paaB (QNI11_04370); ring-1,2-phenylacetyl-CoA epoxidase subunit PaaC: paaC (QNI11_04375); ring-1,2-phenylacetyl-CoA epoxidase subunit PaaD: paaJ (QNI11_04380); ring-1,2-phenylacetyl-CoA epoxidase subunit PaaE: QNI11_04385.
Step 3: 2-(1,2-Epoxy-1,2-dihydrophenyl)acetyl-CoA <=> 2-Oxepin-2(3H)-ylideneacetyl-CoA (R09837, EC 5.3.3.18). Catalysed by 2-(1,2-epoxy-1,2-dihydrophenyl)acetyl-CoA isomerase: QNI11_09070, QNI11_25905.
Step 4: 2-Oxepin-2(3H)-ylideneacetyl-CoA <=> 3-Oxo-5,6-dehydrosuberyl-CoA semialdehyde. 2-Oxepin-2(3H)-ylideneacetyl-CoA + H2O <=> 3-Oxo-5,6-dehydrosuberyl-CoA semialdehyde (R09836, EC 3.3.2.12). Catalysed by oxepin-CoA hydrolase / 3-oxo-5,6-dehydrosuberyl-CoA semialdehyde dehydrogenase: paaZ (QNI11_20040).
Step 5: 3-Oxo-5,6-dehydrosuberyl-CoA semialdehyde <=> 3-Oxo-5,6-dehydrosuberyl-CoA. 3-Oxo-5,6-dehydrosuberyl-CoA semialdehyde + NADP+ + H2O <=> 3-Oxo-5,6-dehydrosuberyl-CoA + NADPH + H+ (R09820, EC 1.2.1.91). Catalysed by oxepin-CoA hydrolase / 3-oxo-5,6-dehydrosuberyl-CoA semialdehyde dehydrogenase: paaZ.
Step 6: 3-Oxo-5,6-dehydrosuberyl-CoA <=> 5-Carboxy-2-pentenoyl-CoA. 3-Oxo-5,6-dehydrosuberyl-CoA + CoA <=> 5-Carboxy-2-pentenoyl-CoA + Acetyl-CoA (R09839, EC 2.3.1.223). Catalysed by 2-(1,2-epoxy-1,2-dihydrophenyl)acetyl-CoA isomerase: QNI11_09070, QNI11_25905.
Step 7: 5-Carboxy-2-pentenoyl-CoA <=> (3S)-3-Hydroxyadipyl-CoA. 5-Carboxy-2-pentenoyl-CoA + H2O <=> (3S)-3-Hydroxyadipyl-CoA (R06942, EC 4.2.1.17). Catalysed by 3-hydroxyacyl-CoA dehydrogenase / enoyl-CoA hydratase / 3-hydroxybutyryl-CoA epimerase: QNI11_02830, QNI11_05945, QNI11_16885.
Step 8: (3S)-3-Hydroxyadipyl-CoA <=> 3-Oxoadipyl-CoA. (3S)-3-Hydroxyadipyl-CoA + NAD+ <=> 3-Oxoadipyl-CoA + NADH + H+ (R06941, EC 1.1.1.157, 1.1.1.35). Catalysed by 3-hydroxybutyryl-CoA dehydrogenase: QNI11_00240; 3-hydroxyacyl-CoA dehydrogenase / enoyl-CoA hydratase / 3-hydroxybutyryl-CoA epimerase: QNI11_02830, QNI11_05945, QNI11_16885.
Step 9: 3-Oxoadipyl-CoA <=> Succinyl-CoA. Reaction R00829. No gene is listed for this step.

## Reaction sequence 66 (genes listed for only part of it)
Step 1: L-Lysine <=> 5-Aminopentanamide. Reaction R00449. No gene is listed for this step.
Step 2: 5-Aminopentanamide <=> 5-Aminopentanoate. Reaction R02273. No gene is listed for this step.
Step 3: 5-Aminopentanoate <=> 5-Oxopentanoate. 5-Aminopentanoate + 2-Oxoglutarate <=> 5-Oxopentanoate + L-Glutamate (R02274, EC 2.6.1.48). Catalysed by 4-aminobutyrate aminotransferase / (S)-3-amino-2-methylpropionate transaminase / 5-aminovalerate transaminase: gabT (QNI11_00040).
Step 4: 5-Oxopentanoate <=> Glutarate. 5-Oxopentanoate + NAD+ + H2O <=> Glutarate + NADH + H+ (R02401, EC 1.2.1.20). Catalysed by succinate-semialdehyde dehydrogenase / glutarate-semialdehyde dehydrogenase: QNI11_06335, QNI11_22155.
Step 5: Glutarate + 2-Oxoglutarate <=> (S)-2-Hydroxyglutarate + Succinate. Reaction R12216. No gene is listed for this step.
Step 6: (S)-2-Hydroxyglutarate <=> 2-Oxoglutarate. Reaction R12217. No gene is listed for this step.
Step 7: From the product of step 4: Glutarate <=> Glutaryl-CoA. Glutarate + Succinyl-CoA <=> Glutaryl-CoA + Succinate (R13035, EC 2.8.3.-). Catalysed by glutaryl-CoA transferase: QNI11_02280.
Step 8: Glutaryl-CoA <=> Crotonoyl-CoA. Glutaryl-CoA + Electron-transferring flavoprotein <=> Crotonoyl-CoA + Reduced electron-transferring flavoprotein + CO2 (R02488, EC 1.3.8.6). Catalysed by glutaryl-CoA dehydrogenase: QNI11_09895.
Step 9: Crotonoyl-CoA <=> (S)-3-Hydroxybutanoyl-CoA. Reaction R03026 (QNI11_21630, QNI11_27485, QNI11_02830, QNI11_05945, QNI11_16885), as in step 26 of reaction sequence 52.
Step 10: (S)-3-Hydroxybutanoyl-CoA <=> Acetoacetyl-CoA. Reaction R01975 (QNI11_02830, QNI11_05945, QNI11_16885, QNI11_05310, QNI11_13835), as in step 27 of reaction sequence 52.
Step 11: Acetoacetyl-CoA <=> Acetyl-CoA. Reaction R00238 (QNI11_02825, QNI11_04130, QNI11_05955, QNI11_16880, QNI11_18340, QNI11_20860), as in step 1 of reaction sequence 2.

## Reaction sequence 67
Step 1: L-Glutamine <=> Carbamoyl phosphate. 2 ATP + L-Glutamine + HCO3- + H2O <=> 2 ADP + Orthophosphate + L-Glutamate + Carbamoyl phosphate (R00575, EC 6.3.5.5). Catalysed by carbamoyl-phosphate synthase large subunit: carB (QNI11_20185); carbamoyl-phosphate synthase small subunit: carA (QNI11_07610).
Step 2: Carbamoyl phosphate <=> N-Carbamoyl-L-aspartate. Carbamoyl phosphate + L-Aspartate <=> Orthophosphate + N-Carbamoyl-L-aspartate (R01397, EC 2.1.3.2). Catalysed by aspartate carbamoyltransferase catalytic subunit: QNI11_18530.
Step 3: N-Carbamoyl-L-aspartate <=> (S)-Dihydroorotate. (S)-Dihydroorotate + H2O <=> N-Carbamoyl-L-aspartate (R01993, EC 3.5.2.3). Catalysed by dihydroorotase: pyrC (QNI11_08275), pyrC (QNI11_18540), QNI11_23320.
Step 4: (S)-Dihydroorotate <=> Orotate. (S)-Dihydroorotate + Quinone <=> Orotate + Hydroquinone (R01868, EC 1.3.5.2). Catalysed by dihydroorotate dehydrogenase: QNI11_02840.
Step 5: Orotate + 5-Phospho-alpha-D-ribose 1-diphosphate <=> Orotidine 5'-phosphate. Orotidine 5'-phosphate + Diphosphate <=> Orotate + 5-Phospho-alpha-D-ribose 1-diphosphate (R01870, EC 2.4.2.10). Catalysed by orotate phosphoribosyltransferase: QNI11_08255.
Step 6: Orotidine 5'-phosphate <=> UMP. Orotidine 5'-phosphate <=> UMP + CO2 (R00965, EC 4.1.1.23). Catalysed by orotidine-5'-phosphate decarboxylase: pyrF (QNI11_20285).

## Reaction sequence 68 (genes listed for only part of it)
Step 1: L-Leucine <=> 4-Methyl-2-oxopentanoate. L-Leucine + 2-Oxoglutarate <=> 4-Methyl-2-oxopentanoate + L-Glutamate (R01090, EC 2.6.1.42). Catalysed by branched-chain amino acid aminotransferase: QNI11_03835, QNI11_04320.
Step 2: 4-Methyl-2-oxopentanoate + Enzyme N6-(lipoyl)lysine => [Dihydrolipoyllysine-residue (2-methylpropanoyl)transferase] S-(3-methylbutanoyl)dihydrolipoyllysine. Reaction R07601 then R07602. No gene is listed for this step.
Step 3: [Dihydrolipoyllysine-residue (2-methylpropanoyl)transferase] S-(3-methylbutanoyl)dihydrolipoyllysine <=> 3-Methylbutanoyl-CoA + Enzyme N6-(dihydrolipoyl)lysine. Reaction R04097. No gene is listed for this step.

This pathway is Metabolic pathways - Sagittula sp. MA-2.
KEGG pathway sagz01100
